Stickland Reaction in an organism or community that the file does not name
Subsystem of SRR9275396.asm1 (Gibbons-Lab/2021_microbiome_course_data), a genome-scale metabolic model of an organism or community that the file does not name. It holds 3 reactions and 2 genes.
The model file names no subsystems; reactions are grouped by the subsystem or pathway that their identifiers have in BiGG, VMH, KEGG or MetaCyc, so a group may be only a fragment of its pathway.

reaction | equation | compartment | EC | gene rule | PMID
ILETA2: Branched-chain-amino-acid transaminase | (S)-3-Methyl-2-oxopentanoate + L-Glutamate ⇌ 2-Oxoglutarate + L-Isoleucine | cytosol | - | k141_46_161 | -
OIVD2E | (S)-3-Methyl-2-oxopentanoate + Coenzyme A + 4 H+ + Nicotinamide adenine dinucleotide → CO2 + 2-methylbutanoyl-CoA + Nicotinamide adenine dinucleotide - reduced | cytosol | - | - | -
VOR2bE | 3-Methyl-2-oxobutanoate + Coenzyme A + Oxidized ferredoxin → CO2 + Reduced ferredoxin + H+ + Isobutyryl-CoA | cytosol | - | k141_93_43 | -